MetaCyc:inosine-5'-phosphate biosynthesis II in Arabidopsis thaliana
Subsystem of Model Exported from COBRA Toolbox (emilpaulitz/PCM), a genome-scale metabolic model of Arabidopsis thaliana. It holds 5 reactions and 6 genes.

1. IMP 1,2-hydrolase (decyclizing), EC 3.5.4.10
   H2O, water + Inosine 5-Monophosphate <-> 5-Formamidoimidazole-4-carboxamide ribotide  (chloroplast)
   Genes: LOC117912695 or lcl_NC_048431.1_prot_XP_034683271.1_230 or lcl_NC_048431.1_prot_XP_034683278.1_229

2. 1-(5-phospho-D-ribosyl)-5-amino-4-imidazolecarboxylate carboxy-lyase, EC 4.1.1.21
   H+, proton + 5-amino-1-(5-phosphonato-D-ribosyl)imidazolium-4-carboxylate <-> CO2, carbon dioxide + 5-Aminoimidazole ribonucleotide  (chloroplast)
   Genes: LOC117931118 or lcl_NC_048444.1_prot_XP_034707885.1_1614 or lcl_NC_048444.1_prot_XP_034707887.1_1615

3. PIMCAR carboxy-lyase, EC 4.1.1.21
   CO2, carbon dioxide + 5-Aminoimidazole ribonucleotide -> H+, proton + 5-amino-1-(5-phosphonato-D-ribosyl)imidazolium-4-carboxylate  (chloroplast)
   Genes: LOC117931118 or lcl_NC_048444.1_prot_XP_034707885.1_1614 or lcl_NC_048444.1_prot_XP_034707887.1_1615

4. SAICAR synthetase, EC 6.3.2.6
   Adenosine 5-triphosphate + Aspartate + 5-amino-1-(5-phosphonato-D-ribosyl)imidazolium-4-carboxylate -> Adenosine 5-diphosphate + Orthophosphate + 2 H+, proton + (2S)-2-[5-amino-1-(5-O-phosphonato-beta-D-ribosyl)imidazole-4-carboxamido]succinate  (chloroplast)

5. 1-(5'-phosphoribosyl)-5-amino-4-(N-succinocarboxamide)-imidazole AMP-lyase, EC 4.3.2.2
   (2S)-2-[5-amino-1-(5-O-phosphonato-beta-D-ribosyl)imidazole-4-carboxamido]succinate -> Fumarate + 5-amino-1-(5-phospho-D-ribosyl)imidazole-4-carboxamide  (chloroplast)